Hyphomicrobium-nitrativorans (paromita98/RECONSTRUCTION-OF-GENOME-SCALE-METABOLIC-MODEL): purine ribonucleosides degradation
Organism: Hyphomicrobium nitrativorans
16 reactions.

1. Adenosine aminohydrolase, EC 3.5.4.4
   H+ + H2O + Adenosine -> NH3 + Inosine  (cytosol)

2. inosine:phosphate alpha-D-ribosyltransferase, EC 2.4.2.1
   Phosphate + Inosine <-> Ribose 1-phosphate + HYXN  (cytosol)

3. Deoxyinosine:orthophosphate ribosyltransferase, EC 2.4.2.1
   Phosphate + Deoxyinosine <-> HYXN + deoxyribose-1-phosphate  (cytosol)

4. Deoxyguanosine:orthophosphate ribosyltransferase, EC 2.4.2.1
   Phosphate + Deoxyguanosine <-> Guanine + deoxyribose-1-phosphate  (cytosol)

5. guanosine:phosphate alpha-D-ribosyltransferase, EC 2.4.2.1
   Phosphate + Guanosine <-> Ribose 1-phosphate + Guanine  (cytosol)

6. D-Ribose 1,5-phosphomutase, EC 5.4.2.2, 2.7.5.1
   Ribose 1-phosphate <-> ribose-5-phosphate  (cytosol)

7. Adenosine:phosphate alpha-D-ribosyltransferase, EC 2.4.2.1
   Phosphate + Adenosine <-> Adenine + Ribose 1-phosphate  (cytosol)

8. Deoxyadenosine:orthophosphate ribosyltransferase, EC 2.4.2.1
   Phosphate + Deoxyadenosine <-> Adenine + deoxyribose-1-phosphate  (cytosol)

9. deoxyuridine:orthophosphate 2-deoxy-D-ribosyltransferase, EC 2.4.2.1
   Phosphate + Deoxyuridine <-> Uracil + deoxyribose-1-phosphate  (cytosol)

10. 2-Deoxy-D-ribose 1-phosphate 1,5-phosphomutase, EC 5.4.2.7, 2.7.5.6
   deoxyribose-1-phosphate <-> deoxyribose-5-phosphate  (cytosol)

11. purine-nucleoside:phosphate ribosyltransferase, EC 2.4.2.1
   Phosphate + Nebularine <-> Ribose 1-phosphate + Purine  (cytosol)

12. D-Ribose 1,5-phosphomutase, EC 5.4.2.2, 2.7.5.1
   Ribose 1-phosphate <-> alpha-D-Ribose 5-phosphate  (cytosol)

13. N-Ribosylnicotinamide:orthophosphate ribosyltransferase, EC 2.4.2.1
   Phosphate + N-Ribosylnicotinamide -> H+ + Ribose 1-phosphate + Nicotinamide  (cytosol)

14. Nicotinate D-ribonucleoside:orthophosphate ribosyltransferase, EC 2.4.2.1
   Phosphate + Nicotinate D-ribonucleoside -> H+ + Ribose 1-phosphate + Niacin  (cytosol)

15. Xanthosine:orthophosphate ribosyltransferase, EC 2.4.2.1
   Phosphate + Xanthosine -> Ribose 1-phosphate + XAN  (cytosol)

16. Deoxyadenosine aminohydrolase, EC 3.5.4.4
   H+ + H2O + Deoxyadenosine -> NH3 + Deoxyinosine  (cytosol)